Glycerophospholipid metabolism - Burkholderia multivorans ATCC 17616 (JGI)
KEGG pathway bmu00564
Organism: Burkholderia multivorans ATCC 17616 (JGI) (Prokaryotes > Bacteria > Betaproteobacteria > Burkholderia)
The steps and any description are KEGG's general ones. This genome's genes are matched to them by orthology.
Class: Metabolism > Lipid metabolism

[Phosphatidylethanolamine (PE) biosynthesis, PA => PS => PE (module M00093, complete in this genome)]
(1) Phosphatidate => CDP-diacylglycerol. CTP + Phosphatidate <=> Diphosphate + CDP-diacylglycerol (R01799, EC 2.7.7.41). Catalysed by phosphatidate cytidylyltransferase: Bmul_1262.
(2) CDP-diacylglycerol => Phosphatidylserine. CDP-diacylglycerol + L-Serine <=> CMP + Phosphatidylserine (R01800, EC 2.7.8.8). Catalysed by CDP-diacylglycerol---serine O-phosphatidyltransferase: Bmul_1017.
(3) Phosphatidylserine => Phosphatidylethanolamine. Phosphatidylserine <=> Phosphatidylethanolamine + CO2 (R02055, EC 4.1.1.65). Catalysed by phosphatidylserine decarboxylase: Bmul_5484, Bmul_1016.

[Further reactions]
- 1,2-Diacyl-sn-glycerol => Phosphatidate. ATP + 1,2-Diacyl-sn-glycerol <=> ADP + Phosphatidate (R02240, EC 2.7.1.107). Catalysed by diacylglycerol kinase (ATP): Bmul_1006.
- Phosphatidylcholine => Choline phosphate + 1,2-Diacyl-sn-glycerol. Phosphatidylcholine + H2O <=> 1,2-Diacyl-sn-glycerol + Choline phosphate (R01312, EC 3.1.4.3). Catalysed by phospholipase C: Bmul_3271, Bmul_4272, Bmul_6095, Bmul_2951, Bmul_2139.
- sn-Glycero-3-phosphocholine => sn-Glycerol 3-phosphate + Choline. sn-Glycero-3-phosphocholine + H2O <=> Choline + sn-Glycerol 3-phosphate (R01030, EC 3.1.4.46). Catalysed by glycerophosphoryl diester phosphodiesterase: Bmul_4329, Bmul_0302.
- sn-Glycerol 3-phosphate <=> Glycerone phosphate. sn-Glycerol 3-phosphate + NAD+ <=> Glycerone phosphate + NADH + H+ (R00842, EC 1.1.1.94). Catalysed by glycerol-3-phosphate dehydrogenase (NAD(P)+): Bmul_0450.
- 1-Acyl-sn-glycerol 3-phosphate => Phosphatidate. Phosphatidate + CoA <=> 1-Acyl-sn-glycerol 3-phosphate + Acyl-CoA (R02241, EC 2.3.1.51). Catalysed by 1-acyl-sn-glycerol-3-phosphate acyltransferase: Bmul_2519, Bmul_0595.
- sn-Glycerol 3-phosphate <=> Glycerone phosphate. sn-Glycerol 3-phosphate + NADP+ <=> Glycerone phosphate + NADPH + H+ (R00844, EC 1.1.1.94). Catalysed by glycerol-3-phosphate dehydrogenase (NAD(P)+): Bmul_0450.
- sn-Glycerol 3-phosphate <=> Glycerone phosphate. sn-Glycerol 3-phosphate + FAD <=> Glycerone phosphate + FADH2 (R00848, EC 1.1.5.3). Catalysed by glycerol-3-phosphate dehydrogenase: Bmul_0620, Bmul_4577; glycerol-3-phosphate dehydrogenase subunit C: Bmul_4923.
- sn-Glycerol 3-phosphate => 1-Acyl-sn-glycerol 3-phosphate. Acyl phosphate + sn-Glycerol 3-phosphate <=> 1-Acyl-sn-glycerol 3-phosphate + Orthophosphate (R12241, EC 2.3.1.275). Catalysed by acyl phosphate:glycerol-3-phosphate acyltransferase: Bmul_0740.
- Phosphatidylethanolamine => Ethanolamine phosphate + 1,2-Diacyl-sn-glycerol. Phosphatidylethanolamine + H2O <=> 1,2-Diacyl-sn-glycerol + Ethanolamine phosphate (R02052, EC 3.1.4.3). Catalysed by phospholipase C: Bmul_3271, Bmul_4272, Bmul_6095, Bmul_2951, Bmul_2139.
- Ethanolamine <=> Acetaldehyde. Ethanolamine <=> Acetaldehyde + Ammonia (R00749, EC 4.3.1.7). Catalysed by ethanolamine ammonia-lyase large subunit: Bmul_0127; ethanolamine ammonia-lyase small subunit: Bmul_0128.
- sn-Glycero-3-phosphoethanolamine => Ethanolamine + sn-Glycerol 3-phosphate. sn-Glycero-3-phosphoethanolamine + H2O <=> Ethanolamine + sn-Glycerol 3-phosphate (R01470, EC 3.1.4.46). Catalysed by glycerophosphoryl diester phosphodiesterase: Bmul_4329, Bmul_0302.
- CDP-diacylglycerol => Phosphatidylglycerophosphate. CDP-diacylglycerol + sn-Glycerol 3-phosphate <=> CMP + Phosphatidylglycerophosphate (R01801, EC 2.7.8.5). Catalysed by CDP-diacylglycerol---glycerol-3-phosphate 3-phosphatidyltransferase: Bmul_2160.
- Phosphatidylglycerophosphate => Phosphatidylglycerol. Phosphatidylglycerophosphate + H2O <=> Phosphatidylglycerol + Orthophosphate (R02029, EC 3.1.3.27). Catalysed by phosphatidylglycerophosphatase A: Bmul_2756; phosphatidylglycerophosphatase C: Bmul_1089.
- Phosphatidylglycerol => 1,2-Diacyl-sn-glycerol + 1,2-Diacyl-sn-glycerol. Phosphatidylglycerol + H2O <=> 1,2-Diacyl-sn-glycerol + sn-Glycerol 3-phosphate (R02027, EC 3.1.4.3). Catalysed by phospholipase C: Bmul_3271, Bmul_4272, Bmul_6095, Bmul_2951, Bmul_2139.
- CDP-diacylglycerol + Phosphatidylglycerol => Cardiolipin. Phosphatidylglycerol + CDP-diacylglycerol <=> Cardiolipin + CMP (R02030, EC 2.7.8.41). Catalysed by cardiolipin synthase (CMP-forming): Bmul_2160.
- Phosphatidylglycerol => Cardiolipin. 2 Phosphatidylglycerol <=> Cardiolipin + Glycerol (R07390, EC 2.7.8.-). Catalysed by cardiolipin synthase A/B: Bmul_1243, Bmul_2292, Bmul_0576.
- Phosphatidylglycerol => Cardiolipin. Phosphatidylglycerol + Phosphatidylethanolamine <=> Cardiolipin + Ethanolamine (R11062, EC 2.7.8.-). Catalysed by cardiolipin synthase C: Bmul_0547.

[Modules complete in this genome]
- Phosphatidylethanolamine (PE) biosynthesis, PA => PS => PE (M00093)
